One subsystem of 1314.999 (emmamglass/PATHGENN), a genome-scale metabolic model of Streptococcus pyogenes: 3 reactions and 3 genes.
The model file names no subsystems; reactions are grouped by the subsystem or pathway that their identifiers have in BiGG, VMH, KEGG or MetaCyc, so a group may be only a fragment of its pathway.
The model names genes by KEGG entries, such as spy:SPy_1640. These are probably homologs, not this organism's own genes.

- (R)-3-Hydroxybutanoate + NAD <=> NADH + H+ + Acetoacetate in the cytosol. 3-Hydroxybutanoate:Nad+ Oxidoreductase, Glyoxysome (EC 1.1.1.30), encoded by spy:SPy_1640.
- Acetoacetate + Succinyl-CoA <=> Succinate + Acetoacetyl-CoA in the cytosol. Succinyl-Coa:Acetoacetate Coa-Transferase (EC 2.8.3.5), encoded by bfv:C628_06315.
- H2O + Acetyl-CoA + Acetoacetyl-CoA => CoA + H+ + HMG-CoA in the cytosol. Hydroxymethylglutaryl Coa Synthase, Mitochondrial (EC 2.3.3.10, 4.1.3.5), encoded by spyh:L897_03600.

Subsystem: Synthesis and degradation of ketone bodies